Transport in Klebsiella pneumoniae PR04
Subsystem of AGORA2 Klebsiella pneumoniae PR04, a genome-scale metabolic model of Klebsiella pneumoniae PR04, version 2.01. It holds 8 reactions.
Reactions are grouped by the subsystem they have in other AGORA2 strains.

reaction | equation | compartment | EC | gene rule | PMID
5-aminosalicylic acid ABC transporter, periplasmatic | 5-Aminosalicylic Acid (Mesalamine) [periplasm] + ATP [cytoplasm] + Water [cytoplasm] → 5-Aminosalicylic Acid (Mesalamine) [cytoplasm] + ADP [cytoplasm] + proton [cytoplasm] + hydrogenphosphate [cytoplasm] | several | - | - | -
N-Acetyl-5-Aminosalicylic Acid ABC transporter, periplasmatic | N-Acetyl-5-Aminosalicylic Acid [cytoplasm] + ATP [cytoplasm] + Water [cytoplasm] → N-Acetyl-5-Aminosalicylic Acid [periplasm] + ADP [cytoplasm] + proton [cytoplasm] + hydrogenphosphate [cytoplasm] | several | - | - | -
N-Acetylisoniazid ABC transporter, periplasmatic | N-Acetylisoniazid [cytoplasm] + ATP [cytoplasm] + Water [cytoplasm] → N-Acetylisoniazid [periplasm] + ADP [cytoplasm] + proton [cytoplasm] + hydrogenphosphate [cytoplasm] | several | - | - | -
Benzoate Transport (Diffusion), periplasmatic | benzoate [periplasm] ⇌ benzoate [cytoplasm] | several | - | - | -
Isoniazid ABC transporter, periplasmatic | ATP [cytoplasm] + Water [cytoplasm] + Isoniazid [periplasm] → ADP [cytoplasm] + proton [cytoplasm] + Isoniazid [cytoplasm] + hydrogenphosphate [cytoplasm] | several | - | - | -
Mucolactone diffusion extracellular to periplasm | mucolactone [extracellular] ⇌ mucolactone [periplasm] | several | - | - | -
Mucolactone transport in via proton symport reversible periplasmatic | proton [periplasm] + mucolactone [periplasm] ⇌ proton [cytoplasm] + mucolactone [cytoplasm] | several | - | - | -
Trimethylamine N-oxide transport via proton symport, reversible, periplasmatic | proton [periplasm] + Trimethylamine N-oxide [periplasm] ⇌ proton [cytoplasm] + Trimethylamine N-oxide [cytoplasm] | several | - | - | -